One subsystem of 119856.8 (emmamglass/Bacterial_Pathogens_GENRE_Database), a genome-scale metabolic model of Francisella tularensis subsp. tularensis: 6 reactions and 5 genes.
The model file names no subsystems; reactions are grouped by the subsystem or pathway that their identifiers have in BiGG, VMH, KEGG or MetaCyc, so a group may be only a fragment of its pathway.
Gene identifiers with a prefix, such as ftd:AS84_856, appear to be sequence matches in KEGG and can belong to other species.

reaction | equation | compartment | EC | gene rule | PMID
2-oxoacid dehydrogenase family protein | Glutaryl-CoA + Dihydrolipoamide <=> S-Glutaryldihydrolipoamide-E + CoA + H+ | cytosol | 2.3.1.61 | ftd:AS84_856 | -
2-Oxoglutarate Dehydrogenase E1 Component, Putative / Oxoglutarate Decarboxylase, Putative / Alpha-Ketoglutaric Dehydrogenase, Putative | 2-Oxoadipate + Lipoamide <=> CO2 + S-Glutaryldihydrolipoamide-E | cytosol | 1.2.4.2 | ftd:AS84_855 | -
Lysine Decarboxylase | L-Lysine + H+ => Cadaverine + CO2 | cytosol | 4.1.1.18 | ftn:FTN_0504 | -
glutarate-semialdehyde:NAD+ oxidoreductase | 5-Oxopentanoate + H2O + NAD <=> Glutarate + NADH + 2 H+ | cytosol | 1.2.1.20 | ftd:AS84_587 | -
L-Lysine 2,3-aminomutase | L-Lysine <=> L-beta-Lysine | cytosol | 5.4.3.2 | pbs:Plabr_0677 | -
rxn11598 | N6,N6,N6-Trimethyl-L-lysine + 2 Protein <=> 2 H2O + Protein N6,N6,N6-trimethyl-L-lysine | cytosol | 3.4.-.- | - | -

Genes: ftd:AS84_856, ftn:FTN_0504, ftd:AS84_587, ftd:AS84_855, pbs:Plabr_0677

Subsystem: Lysine degradation